Biosynthesis of nucleotide sugars - Campylobacter fetus subsp. fetus 04/554
KEGG pathway cft01250
Organism: Campylobacter fetus subsp. fetus 04/554 (Prokaryotes > Bacteria > Campylobacterota > Campylobacter)
Projected from a reference pathway through KEGG orthologs, so not all of it need apply to this organism.
Class: Pathway map

UDP-MurNAc biosynthesis, Fru-6P => UDP-MurNAc (module M00995, complete in this genome)
(1) D-Fructose 6-phosphate => D-Glucosamine 6-phosphate. L-Glutamine + D-Fructose 6-phosphate <=> L-Glutamate + D-Glucosamine 6-phosphate (R00768, EC 2.6.1.16). Catalysed by glutamine---fructose-6-phosphate transaminase (isomerizing): glmS (CFF04554_0580).
(2) D-Glucosamine 6-phosphate => alpha-D-Glucosamine 1-phosphate. alpha-D-Glucosamine 1-phosphate <=> D-Glucosamine 6-phosphate (R02060, EC 5.4.2.10). Catalysed by phosphoglucosamine mutase: glmM (CFF04554_1716).
(3) alpha-D-Glucosamine 1-phosphate => N-Acetyl-alpha-D-glucosamine 1-phosphate. Acetyl-CoA + alpha-D-Glucosamine 1-phosphate <=> CoA + N-Acetyl-alpha-D-glucosamine 1-phosphate (R05332, EC 2.3.1.157). Catalysed by bifunctional UDP-N-acetylglucosamine pyrophosphorylase / glucosamine-1-phosphate N-acetyltransferase: glmU (CFF04554_0760).
(4) N-Acetyl-alpha-D-glucosamine 1-phosphate => UDP-N-acetyl-alpha-D-glucosamine. UTP + N-Acetyl-alpha-D-glucosamine 1-phosphate <=> Diphosphate + UDP-N-acetyl-alpha-D-glucosamine (R00416, EC 2.7.7.23). Catalysed by bifunctional UDP-N-acetylglucosamine pyrophosphorylase / glucosamine-1-phosphate N-acetyltransferase: glmU.
(5) UDP-N-acetyl-alpha-D-glucosamine => UDP-N-acetyl-3-(1-carboxyvinyl)-D-glucosamine. Phosphoenolpyruvate + UDP-N-acetyl-alpha-D-glucosamine <=> UDP-N-acetyl-3-(1-carboxyvinyl)-D-glucosamine + Orthophosphate (R00660, EC 2.5.1.7). Catalysed by UDP-N-acetylglucosamine 1-carboxyvinyltransferase: murA (CFF04554_0891).
(6) UDP-N-acetyl-3-(1-carboxyvinyl)-D-glucosamine => UDP-N-acetylmuramate. UDP-N-acetylmuramate + NAD+ <=> UDP-N-acetyl-3-(1-carboxyvinyl)-D-glucosamine + NADH + H+ (R03191, EC 1.3.1.98). Catalysed by UDP-N-acetylmuramate dehydrogenase: murB (CFF04554_0205). Alternatively: UDP-N-acetylmuramate + NADP+ <=> UDP-N-acetyl-3-(1-carboxyvinyl)-D-glucosamine + NADPH + H+ (R03192, EC 1.3.1.98). Catalysed by UDP-N-acetylmuramate dehydrogenase: murB.

ADP-LDmanHep biosynthesis, sedoheptulose-7P => ADP-LDmanHep (module M00064, complete in this genome)
(1) Sedoheptulose 7-phosphate <=> D-glycero-beta-D-manno-Heptose 7-phosphate (R05645, EC 5.3.1.28). Catalysed by D-sedoheptulose 7-phosphate isomerase: gmhA (CFF04554_1424).
(2) D-glycero-beta-D-manno-Heptose 7-phosphate => D-glycero-beta-D-manno-Heptose 1,7-bisphosphate. ATP + D-glycero-beta-D-manno-Heptose 7-phosphate <=> ADP + D-glycero-beta-D-manno-Heptose 1,7-bisphosphate (R05646, EC 2.7.1.167). Catalysed by D-beta-D-heptose 7-phosphate kinase / D-beta-D-heptose 1-phosphate adenosyltransferase: waaE (CFF04554_1426).
(3) D-glycero-beta-D-manno-Heptose 1,7-bisphosphate => D-glycero-beta-D-manno-Heptose 1-phosphate. D-glycero-beta-D-manno-Heptose 1,7-bisphosphate + H2O <=> D-glycero-beta-D-manno-Heptose 1-phosphate + Orthophosphate (R05647, EC 3.1.3.82). Catalysed by D-glycero-D-manno-heptose 1,7-bisphosphate phosphatase: gmhB (CFF04554_1428).
(4) D-glycero-beta-D-manno-Heptose 1-phosphate => ADP-D-glycero-beta-D-manno-heptose. ATP + D-glycero-beta-D-manno-Heptose 1-phosphate <=> Diphosphate + ADP-D-glycero-beta-D-manno-heptose (R05644, EC 2.7.7.70). Catalysed by D-beta-D-heptose 7-phosphate kinase / D-beta-D-heptose 1-phosphate adenosyltransferase: waaE.
(5) ADP-D-glycero-beta-D-manno-heptose <=> ADP-L-glycero-beta-D-manno-heptose (R05176, EC 5.1.3.20). Catalysed by ADP-L-glycero-D-manno-heptose 6-epimerase: waaD (CFF04554_1427).

CMP-KDO biosynthesis, ribulose-5P => CMP-KDO (module M00063, complete in this genome)
(1) D-Ribulose 5-phosphate => D-Arabinose 5-phosphate. D-Arabinose 5-phosphate <=> D-Ribulose 5-phosphate (R01530, EC 5.3.1.13). Catalysed by arabinose-5-phosphate isomerase: kpsF (CFF04554_1801).
(2) D-Arabinose 5-phosphate => 3-Deoxy-D-manno-octulosonate 8-phosphate. 3-Deoxy-D-manno-octulosonate 8-phosphate + Orthophosphate <=> Phosphoenolpyruvate + D-Arabinose 5-phosphate + H2O (R03254, EC 2.5.1.55). Catalysed by 2-dehydro-3-deoxyphosphooctonate aldolase (KDO 8-P synthase): kdsA (CFF04554_1354).
(3) 3-Deoxy-D-manno-octulosonate 8-phosphate => 3-Deoxy-D-manno-octulosonate. 3-Deoxy-D-manno-octulosonate 8-phosphate + H2O <=> 3-Deoxy-D-manno-octulosonate + Orthophosphate (R03350, EC 3.1.3.45). Catalysed by 3-deoxy-D-manno-octulosonate 8-phosphate phosphatase (KDO 8-P phosphatase): kdsC (CFF04554_1215).
(4) 3-Deoxy-D-manno-octulosonate => CMP-3-deoxy-D-manno-octulosonate. CTP + 3-Deoxy-D-manno-octulosonate <=> Diphosphate + CMP-3-deoxy-D-manno-octulosonate (R03351, EC 2.7.7.38). Catalysed by 3-deoxy-manno-octulosonate cytidylyltransferase (CMP-KDO synthetase): kdsB (CFF04554_1069).

UDP-BacNAc4NAc biosynthesis, UDP-GlcNAc => UDP-BacNAc4NAc (module M01010, complete in this genome)
(1) UDP-N-acetyl-alpha-D-glucosamine => UDP-2-acetamido-4-dehydro-2,6-dideoxyglucose. UDP-N-acetyl-alpha-D-glucosamine <=> UDP-2-acetamido-4-dehydro-2,6-dideoxyglucose + H2O (R10266, EC 4.2.1.135). Catalysed by UDP-N-acetylglucosamine 4,6-dehydratase: pglF (CFF04554_1370).
(2) UDP-2-acetamido-4-dehydro-2,6-dideoxyglucose => UDP-2-acetamido-4-amino-2,4,6-trideoxy-alpha-D-glucose. UDP-2-acetamido-4-amino-2,4,6-trideoxy-alpha-D-glucose + 2-Oxoglutarate <=> UDP-2-acetamido-4-dehydro-2,6-dideoxyglucose + L-Glutamate (R04529, EC 2.6.1.34). Catalysed by UDP-N-acetylbacillosamine transaminase: pglE (CFF04554_1371).
(3) UDP-2-acetamido-4-amino-2,4,6-trideoxy-alpha-D-glucose => UDP-N,N'-diacetylbacillosamine. UDP-2-acetamido-4-amino-2,4,6-trideoxy-alpha-D-glucose + Acetyl-CoA <=> UDP-N,N'-diacetylbacillosamine + CoA (R10099, EC 2.3.1.203). Catalysed by UDP-N-acetylbacillosamine N-acetyltransferase: pglD (CFF04554_1395).

UDP-GlcA/GalA biosynthesis, UDP-Glc => UDP-GlcA => UDP-GalA (module M00999, complete in this genome)
(1) UDP-glucose => UDP-glucuronate. UDP-glucose + H2O + 2 NAD+ <=> UDP-glucuronate + 2 NADH + 2 H+ (R00286, EC 1.1.1.22). Catalysed by UDPglucose 6-dehydrogenase: ugd (CFF04554_1403).
(2) UDP-glucuronate <=> UDP-D-galacturonate (R01385, EC 5.1.3.6). Catalysed by UDP-glucuronate 4-epimerase: CFF04554_1408.

CMP-Pse5Ac7Ac biosynthesis, UDP-GlcNAc => CMP-Pse5Ac7Ac (module M01007, partly present)
(1) UDP-N-acetyl-alpha-D-glucosamine => UDP-2-acetamido-2,6-dideoxy-beta-L-arabino-hexos-4-ulose. UDP-N-acetyl-alpha-D-glucosamine <=> UDP-2-acetamido-2,6-dideoxy-beta-L-arabino-hexos-4-ulose + H2O (R09697, EC 4.2.1.115). Catalysed by UDP-N-acetylglucosamine 4,6-dehydratase: pseB (CFF04554_1635).
(2) UDP-2-acetamido-2,6-dideoxy-beta-L-arabino-hexos-4-ulose => UDP-4-amino-4,6-dideoxy-N-acetyl-beta-L-altrosamine. UDP-4-amino-4,6-dideoxy-N-acetyl-beta-L-altrosamine + 2-Oxoglutarate <=> UDP-2-acetamido-2,6-dideoxy-beta-L-arabino-hexos-4-ulose + L-Glutamate (R09825, EC 2.6.1.92). Catalysed by UDP-4-amino-4,6-dideoxy-L-N-acetyl-beta-L-altrosamine transaminase: pseC (CFF04554_1576).
(3) UDP-4-amino-4,6-dideoxy-N-acetyl-beta-L-altrosamine => UDP-2,4-bis(acetamido)-2,4,6-trideoxy-beta-L-altropyranose. UDP-4-amino-4,6-dideoxy-N-acetyl-beta-L-altrosamine + Acetyl-CoA <=> UDP-2,4-bis(acetamido)-2,4,6-trideoxy-beta-L-altropyranose + CoA (R09842, EC 2.3.1.202). Catalysed by UDP-4-amino-4,6-dideoxy-N-acetyl-beta-L-altrosamine N-acetyltransferase: pseH (CFF04554_1636).
(4) UDP-2,4-bis(acetamido)-2,4,6-trideoxy-beta-L-altropyranose => 2,4-Bis(acetamido)-2,4,6-trideoxy-beta-L-altropyranose. Reaction R09834. No gene is listed for this step.
(5) 2,4-Bis(acetamido)-2,4,6-trideoxy-beta-L-altropyranose => Pseudaminic acid. 2,4-Bis(acetamido)-2,4,6-trideoxy-beta-L-altropyranose + Phosphoenolpyruvate + H2O <=> Pseudaminic acid + Orthophosphate (R09841, EC 2.5.1.97). Catalysed by pseudaminic acid synthase: pseI (CFF04554_1565).
(6) Pseudaminic acid => CMP-pseudaminic acid. Pseudaminic acid + CTP <=> CMP-pseudaminic acid + Diphosphate (R09843, EC 2.7.7.81). Catalysed by pseudaminic acid cytidylyltransferase: pseF (CFF04554_1560).

GDP-D-Rha4N biosynthesis, Fru-6P => GDP-D-Rha4N (module M01006, partly present)
(1) D-Fructose 6-phosphate <=> D-Mannose 6-phosphate. Reaction R00772. No gene is listed for this step.
(2) D-Mannose 6-phosphate <=> D-Mannose 1-phosphate (R01818, EC 5.4.2.8). Catalysed by phosphomannomutase / phosphoglucomutase: CFF04554_0103.
(3) D-Mannose 1-phosphate => GDP-mannose. GTP + D-Mannose 1-phosphate <=> Diphosphate + GDP-mannose (R00885, EC 2.7.7.13). Catalysed by mannose-1-phosphate guanylyltransferase: CFF04554_0104.
(4) GDP-mannose => GDP-4-dehydro-6-deoxy-D-mannose. GDP-mannose <=> GDP-4-dehydro-6-deoxy-D-mannose + H2O (R00888, EC 4.2.1.47). Catalysed by GDPmannose 4,6-dehydratase: CFF04554_0484.
(5) GDP-4-dehydro-6-deoxy-D-mannose => GDP-4-amino-4,6-dideoxy-alpha-D-mannose. Reaction R10460. No gene is listed for this step.

UDP-Glc biosynthesis, Glc => UDP-Glc (module M00549, partly present)
(1) alpha-D-Glucose => alpha-D-Glucose 6-phosphate. Reaction R01786 or R02189. No gene is listed for this step.
(2) alpha-D-Glucose 6-phosphate => D-Glucose 1-phosphate. D-Glucose 1-phosphate <=> alpha-D-Glucose 6-phosphate (R00959, EC 5.4.2.2). Catalysed by phosphomannomutase / phosphoglucomutase: CFF04554_0103.
(3) D-Glucose 1-phosphate => UDP-glucose. UTP + D-Glucose 1-phosphate <=> Diphosphate + UDP-glucose (R00289, EC 2.7.7.9). Catalysed by UTP--glucose-1-phosphate uridylyltransferase: galU (CFF04554_0078).

GDP-DDmanHep biosynthesis, sedoheptulose-7P => GDP-DDmanHep (module M01028, partly present)
(1) Sedoheptulose 7-phosphate <=> D-glycero-alpha-D-manno-Heptose 7-phosphate (R09769, EC 5.3.1.28). Catalysed by D-sedoheptulose 7-phosphate isomerase: gmhA.
(2) D-glycero-alpha-D-manno-Heptose 7-phosphate => D-glycero-alpha-D-manno-Heptose 1,7-bisphosphate. Reaction R09770. No gene is listed for this step.
(3) D-glycero-alpha-D-manno-Heptose 1,7-bisphosphate => D-glycero-alpha-D-manno-Heptose 1-phosphate. D-glycero-alpha-D-manno-Heptose 1,7-bisphosphate + H2O <=> D-glycero-alpha-D-manno-Heptose 1-phosphate + Orthophosphate (R09771, EC 3.1.3.83). Catalysed by D-glycero-D-manno-heptose 1,7-bisphosphate phosphatase: gmhB.
(4) D-glycero-alpha-D-manno-Heptose 1-phosphate => GDP-D-glycero-alpha-D-manno-heptose. Reaction R09772. No gene is listed for this step.

UDP-GalNAcA biosynthesis, UDP-GlcNAc => UDP-GalNAcA (module M01036, partly present)
(1) UDP-N-acetyl-alpha-D-glucosamine => UDP-N-acetyl-2-amino-2-deoxy-D-glucuronate. UDP-N-acetyl-alpha-D-glucosamine + 2 NAD+ + H2O <=> UDP-N-acetyl-2-amino-2-deoxy-D-glucuronate + 2 NADH + 2 H+ (R00421, EC 1.1.1.136). Catalysed by UDP-N-acetyl-D-glucosamine/UDP-N-acetyl-D-galactosamine dehydrogenase: CFF04554_1409.
(2) UDP-N-acetyl-2-amino-2-deoxy-D-glucuronate <=> UDP-N-acetyl-D-galactosaminuronic acid. Reaction R08706. No gene is listed for this step.
(3) From the substrate of step 1: UDP-N-acetyl-alpha-D-glucosamine <=> UDP-N-acetyl-D-galactosamine. Reaction R00418. No gene is listed for this step.
(4) UDP-N-acetyl-D-galactosamine => UDP-N-acetyl-D-galactosaminuronic acid. UDP-N-acetyl-D-galactosamine + 2 NAD+ + H2O <=> UDP-N-acetyl-D-galactosaminuronic acid + 2 NADH + 2 H+ (R06894, EC 1.1.1.-). Catalysed by UDP-N-acetyl-D-glucosamine/UDP-N-acetyl-D-galactosamine dehydrogenase: CFF04554_1409.

Further reactions
- UDP-glucose <=> UDP-alpha-D-galactose (R00291, EC 5.1.3.2). Catalysed by UDP-glucose 4-epimerase: CFF04554_1404.
- alpha-D-Glucose 6-phosphate <=> D-Fructose 6-phosphate (R13199, EC 5.3.1.9). Catalysed by glucose-6-phosphate isomerase: pgi (CFF04554_0079).

Modules complete in this genome
- CMP-KDO biosynthesis, ribulose-5P => CMP-KDO (M00063)
- ADP-LDmanHep biosynthesis, sedoheptulose-7P => ADP-LDmanHep (M00064)
- UDP-GlcNAc biosynthesis, prokaryotes, Fru-6P => UDP-GlcNAc (M00909)
- UDP-MurNAc biosynthesis, Fru-6P => UDP-MurNAc (M00995)
- UDP-GlcA/GalA biosynthesis, UDP-Glc => UDP-GlcA => UDP-GalA (M00999)
- UDP-BacNAc4NAc biosynthesis, UDP-GlcNAc => UDP-BacNAc4NAc (M01010)
